Arginine and proline metabolism in Fibrobacter sp. UBA1765
Subsystem of 1946528.0 (lanl/friendlyNets), a genome-scale metabolic model of Fibrobacter sp. UBA1765. It holds 22 reactions and 19 genes.
The model file names no subsystems; reactions are grouped by the subsystem or pathway that their identifiers have in BiGG, VMH, KEGG or MetaCyc, so a group may be only a fragment of its pathway.

1. N2-Acetyl-L-ornithine:2-oxoglutarate aminotransferase (rxn01637_c0), EC 2.6.1.11
   2-Oxoglutarate + N-Acetylornithine <=> 2-Acetamido-5-oxopentanoate + L-Glutamate  (cytosol)
   Genes: MCR5029574.1

2. ATP:L-glutamate 5-phosphotransferase (rxn00179_c0), EC 2.7.2.11
   L-Glutamate + ATP => L-Glutamyl 5-phosphate + ADP  (cytosol)
   Genes: MCR5029236.1

3. L-glutamate-5-semialdehyde:NADP+ 5-oxidoreductase (phosphorylating) (rxn02373_c0), EC 1.2.1.41
   NADPH + H+ + L-Glutamyl 5-phosphate => L-Glutamate5-semialdehyde + NADP + Phosphate  (cytosol)
   Genes: MCR5028146.1

4. L-glutamate 5-semialdehyde dehydratase (spontaneous) (rxn02374_c0)
   L-Glutamate5-semialdehyde => H2O + H+ + 1-Pyrroline-5-carboxylate  (cytosol)

5. L-Proline:NADP+ 5-oxidoreductase (rxn00931_c0), EC 1.5.1.2
   NADP + L-Proline <=> 1-Pyrroline-5-carboxylate + NADPH + 2 H+  (cytosol)
   Genes: MCR5027899.1

6. L-Proline:NAD+ 5-oxidoreductase (rxn00929_c0), EC 1.5.1.2
   NAD + L-Proline <=> NADH + 2 H+ + 1-Pyrroline-5-carboxylate  (cytosol)
   Genes: MCR5027899.1

7. Acetyl-CoA:L-glutamate N-acetyltransferase (rxn00192_c0), EC 2.3.1.1
   Acetyl-CoA + L-Glutamate => N-Acetyl-L-glutamate + CoA + H+  (cytosol)
   Genes: MCR5027659.1 or MCR5029723.1

8. N2-Acetyl-L-ornithine:L-glutamate N-acetyltransferase (rxn01636_c0), EC 2.3.1.35
   N-Acetylornithine + L-Glutamate <=> Ornithine + N-Acetyl-L-glutamate  (cytosol)
   Genes: MCR5029723.1

9. N2-Acetyl-L-ornithine amidohydrolase (rxn00469_c0), EC 3.5.1.14, 3.5.1.16
   H2O + N-Acetylornithine <=> Acetate + Ornithine  (cytosol)
   Genes: MCR5029491.1

10. N-acetyl-L-citrulline amidohydrolase (rxn15972_c0), EC 3.5.1.16
   N-Acetyl-L-citrulline + H2O <=> Acetate + Citrulline  (cytosol)
   Genes: MCR5029491.1

11. Carbamoyl-phosphate:L-ornithine carbamoyltransferase (rxn01019_c0), EC 2.1.3.3
   Ornithine + Carbamoylphosphate => Phosphate + H+ + Citrulline  (cytosol)
   Genes: MCR5028280.1

12. ATP:N-acetyl-L-glutamate 5-phosphotransferase (rxn01917_c0), EC 2.7.2.8
   ATP + N-Acetyl-L-glutamate <=> n-acetylglutamyl-phosphate + ADP  (cytosol)
   Genes: MCR5029575.1

13. N-acetyl-L-glutamate-5-semialdehyde:NADP+ 5-oxidoreductase (phosphrylating) (rxn02465_c0), EC 1.2.1.38
   NADPH + H+ + n-acetylglutamyl-phosphate => NADP + Phosphate + 2-Acetamido-5-oxopentanoate  (cytosol)
   Genes: MCR5028863.1

14. L-arginine carboxy-lyase (agmatine-forming) (rxn00405_c0), EC 4.1.1.19
   L-Arginine + H+ => Agmatine + CO2  (cytosol)
   Genes: MCR5027934.1

15. Agmatine iminohydrolase (rxn01029_c0), EC 3.5.3.12
   H2O + Agmatine => NH3 + N-Carbamoylputrescine  (cytosol)
   Genes: MCR5028703.1

16. N-Carbamoylputrescine amidohydrolase (rxn00853_c0), EC 3.5.1.53
   N-Carbamoylputrescine + H2O + 2 H+ => CO2 + NH3 + Putrescine  (cytosol)
   Genes: MCR5028702.1

17. carboxyspermidine:NADP+ oxidoreductase (rxn15947_c0), EC 1.5.1.-, 1.5.1.43
   NADPH + H+ + Putrescine + L-Aspartate4-semialdehyde <=> H2O + NADP + (2S)-2-amino-5-[(3-aminopropyl)amino]pentanoate  (cytosol)
   Genes: MCR5028467.1

18. carboxyspermidine carboxy-lyase (spermidine-forming) (rxn15949_c0), EC 4.1.1.-, 4.1.1.96
   (2S)-2-amino-5-[(3-aminopropyl)amino]pentanoate + H+ => CO2 + Spermidine  (cytosol)
   Genes: MCR5027905.1

19. L-Arginine amidinohydrolase (rxn00394_c0), EC 3.5.3.1
   H2O + L-Arginine => Ornithine + Urea  (cytosol)
   Genes: MCR5029811.1 or MCR5029330.1

20. 4-Aminobutyraldehyde:NAD+ oxidoreductase (rxn01459_c0), EC 1.2.1.3
   4-Aminobutanal + H2O + NADP => GABA + NADPH + 2 H+  (cytosol)
   Genes: MCR5028131.1

21. 4-aminobutanal:NAD+ 1-oxidoreductase (rxn01851_c0), EC 1.2.1.-, 1.2.1.19, 1.2.1.3
   H2O + NAD + 4-Aminobutanal => NADH + 2 H+ + GABA  (cytosol)
   Genes: MCR5028131.1

22. Urea-1-carboxylate amidohydrolase (rxn00002_c0), EC 3.5.1.54
   Allophanate + H2O + 3 H+ => 2 CO2 + 2 NH3  (cytosol)
   Genes: MCR5028196.1

Genes: MCR5029236.1, MCR5027659.1, MCR5029723.1, MCR5029574.1, MCR5027934.1, MCR5029575.1, MCR5029811.1, MCR5029330.1, MCR5027899.1, MCR5029491.1, MCR5028702.1, MCR5028131.1, MCR5028146.1, MCR5028863.1, MCR5028196.1, MCR5028703.1, MCR5028280.1, MCR5027905.1, MCR5028467.1